Phosphatidylcholine Biosynthesis PC(20:5(5Z,8Z,11Z,14Z,17Z)/15:0) (PW132799)

Organism: Mus musculus
Category: Metabolic
Propagated by homology from PW015639

Summary
Phosphatidylcholines (PC) are a class of phospholipids that incorporate a phosphocholine headgroup into a diacylglycerol backbone. They are the most abundant phospholipid in eukaryotic cell membranes and has both structural and signalling roles. In eukaryotes, there exist two phosphatidylcholine biosynthesis pathways: the Kennedy pathway and the methylation pathway. The Kennedy pathway begins with the direct phosphorylation of free choline into phosphocholine followed by conversion into CDP-choline and subsequently phosphatidylcholine. It is the major synthesis route in animals. The methylation pathway involves the 3 successive methylations of phosphatidylethanolamine to form phosphatidylcholine. The first reaction of the Kennedy pathway involves the cytosol-localized enzyme choline/ethanolamine kinase catalyzing the conversion of choline into phosphocholine. Second, choline-phosphate cytidylyltransferase, localized to the endoplasmic reticulum membrane, catalyzes the conversion of phosphocholine to CDP-choline. Last, choline/ethanolaminephosphotransferase catalyzes phosphatidylcholine biosynthesis from CDP-choline. It requires either magnesium or manganese ions as cofactors. A parallel Kennedy pathway forms phosphatidylethanolamine from ethanolamine - the only difference being a different enzyme, ethanolamine-phosphate cytidylyltransferase, catalyzing the second step. Phosphatidylethanolamine is also synthesized from phosphatidylserine in the mitochondrial membrane by phosphatidylserine decarboxylase. Phosphatidylethanolamine funnels into the methylation pathway in which phosphatidylethanolamine N-methyltransferase (PEMT) then catalyzes three sequential N-methylation steps to convert phosphatidylethanolamine to phosphatidylcholine. PEMT uses S-adenosyl-L-methionine as a methyl donor.

Reactions among these elements
1. Ethanolamine + Adenosine triphosphate => O-Phosphoethanolamine + Adenosine diphosphate + Hydrogen Ion; catalysed by Choline/ethanolamine kinase (Chka)
2. Cytidine triphosphate + O-Phosphoethanolamine => Pyrophosphate + CDP-ethanolamine; catalysed by Ethanolamine-phosphate cytidylyltransferase (Pcyt2)
3. CDP-ethanolamine + DG(20:5(5Z,8Z,11Z,14Z,17Z)/15:0/0:0) => Cytidine monophosphate + PE(20:5(5Z,8Z,11Z,14Z,17Z)/15:0); catalysed by Choline/ethanolaminephosphotransferase
4. S-Adenosylmethionine + PE(20:5(5Z,8Z,11Z,14Z,17Z)/15:0) => S-Adenosylhomocysteine + PE-NMe(20:5(5Z,8Z,11Z,14Z,17Z)/15:0); catalysed by Phosphatidylethanolamine N-methyltransferase
5. PE-NMe(20:5(5Z,8Z,11Z,14Z,17Z)/15:0) + S-Adenosylmethionine => PE-NMe2(20:5(5Z,8Z,11Z,14Z,17Z)/15:0) + S-Adenosylhomocysteine; catalysed by Phosphatidylethanolamine N-methyltransferase
6. S-Adenosylmethionine + PE-NMe2(20:5(5Z,8Z,11Z,14Z,17Z)/15:0) => S-Adenosylhomocysteine + PC(20:5(5Z,8Z,11Z,14Z,17Z)/15:0); catalysed by Phosphatidylethanolamine N-methyltransferase
7. Choline + Adenosine triphosphate => Phosphorylcholine + Adenosine diphosphate; catalysed by Choline/ethanolamine kinase (Chka)
8. Phosphorylcholine + Cytidine triphosphate + Hydrogen Ion => CDP-Choline + Pyrophosphate; catalysed by Choline-phosphate cytidylyltransferase (Pcyt1a)
9. CDP-Choline + DG(20:5(5Z,8Z,11Z,14Z,17Z)/15:0/0:0) => Cytidine monophosphate + Hydrogen Ion + PC(20:5(5Z,8Z,11Z,14Z,17Z)/15:0); catalysed by Choline/ethanolaminephosphotransferase
10. PS(20:5(5Z,8Z,11Z,14Z,17Z)/15:0) => PE(20:5(5Z,8Z,11Z,14Z,17Z)/15:0) + Carbon dioxide; catalysed by Phosphatidylserine decarboxylase

Proteins
Ethanolamine-phosphate cytidylyltransferase (Pcyt2, Q922E4); Phosphatidylethanolamine N-methyltransferase (Pemt, Q61907); Phosphatidylethanolamine N-methyltransferase (Pemt, Q8R0I1); Choline-phosphate cytidylyltransferase; Choline/ethanolamine kinase; Choline/EthanolaminePhosphoTransferase

Genes in the diagram
Chka, Cept1

Metabolites
Adenosine diphosphate; Adenosine triphosphate; Carbon dioxide; CDP-Choline; CDP-ethanolamine; Choline; Cytidine monophosphate; Cytidine triphosphate; DG(20:5(5Z,8Z,11Z,14Z,17Z)/15:0/0:0); Ethanolamine; Hydrogen Ion; O-Phosphoethanolamine; PC(20:5(5Z,8Z,11Z,14Z,17Z)/15:0); PE(20:5(5Z,8Z,11Z,14Z,17Z)/15:0); PE-NMe(20:5(5Z,8Z,11Z,14Z,17Z)/15:0); PE-NMe2(20:5(5Z,8Z,11Z,14Z,17Z)/15:0); Phosphorylcholine; PS(20:5(5Z,8Z,11Z,14Z,17Z)/15:0); Pyrophosphate; S-Adenosylhomocysteine; S-Adenosylmethionine